One subsystem of manualGapfilling (sysbiolux/ISB705MetabolicNetworkModeling), a genome-scale metabolic model of Arabidopsis thaliana: 3 reactions and 2 genes.

reaction | equation | compartment | EC | gene rule | PMID
ammonium transporter, ATAMT1;2 | NH3_c <=> | unknownCompartment3 | - | AMT1;2 [AT1G64780] | -
ammonium transporter, ATAMT1;2 | NH3_c [unknownCompartment3] <=> NH3_m [unknownCompartment5] | several | - | AMT1;2 [AT1G64780] | -
See genes/transporters worksheet | NH3_c [unknownCompartment3] <=> NH3_p [unknownCompartment6] | several | - | AMT1;5 [AT3G24290] | -

Genes: AMT1;2, AMT1;5

Subsystem: NH3 transport